Organism: Bacteroides oleiciplenus YIT 12058
Category: Metabolite Pathway / Metabolic
Propagated by homology from SMP0001058

Description
Phospholipids are membrane components in E. coli. The major phospholipids of E. coli are phosphatidylethanolamine, phosphatidylglycerol, and cardiolipin. All phospholipids contain sn-glycerol-3-phosphate esterified with fatty acids at the sn-1 and sn-2 positions. The reaction starts from a glycerone phosphate (dihydroxyacetone phosphate) produced in glycolysis. The glycerone phosphate is transformed into an sn-glycerol 3-phosphate (glycerol 3 phosphate) by NADPH-driven glycerol-3-phosphate dehydrogenase. sn-Glycerol 3-phosphate is transformed to a 1-acyl-sn-glycerol 3-phosphate (lysophosphatidic acid). This can be achieved by an sn-glycerol-3-phosphate acyltransferase that interacts either with a long-chain acyl-CoA or with an acyl-[acp]. The 1-acyl-sn-glycerol 3-phosphate is transformed into a 1,2-diacyl-sn-glycerol 3-phosphate (phosphatidic acid) through a 1-acylglycerol-3-phosphate O-acyltransferase. This compound is then converted into a CPD-diacylglycerol through a CTP phosphatidate cytididyltransferase. CPD-diacylglycerol can be transformed either into an L-1-phosphatidylserine or an L-1-phosphatidylglycerol-phosphate through a phosphatidylserine synthase or a phosphatidylglycerophosphate synthase, respectively. The L-1-phosphatidylserine transforms into L-1-phosphatidylethanolamine through a phosphatidylserine decarboxylase. On the other hand, L-1-phosphatidylglycerol-phosphate gets transformed into an L-1-phosphatidyl-glycerol through a phosphatidylglycerophosphatase. These 2 products combine to produce a cardiolipin and an ethanolamine. The L-1 phosphatidyl-glycerol can also interact with cardiolipin synthase resulting in a glycerol and a cardiolipin.

Reactions among these elements
1. PG(18:1(9Z)/14:0) + PG(14:0/16:1(9Z)) => Glycerol + CL(14:0/16:1(9Z)/18:1(9Z)/14:0); enzyme: cardiolipin synthase
2. LysoPA(14:0/0:0) + Palmitoleyl-CoA => Coenzyme A + PA(14:0/16:1(9Z)); enzyme: 1-Acyl-sn-glycerol-3-phosphate acyltransferase
3. PA(14:0/16:1(9Z)) + Hydrogen Ion + Cytidine triphosphate => Pyrophosphate + CDP-DG(14:0/16:1(9Z)); enzyme: Phosphatidate cytidylyltransferase

Proteins
Glycerol-3-phosphate dehydrogenase; Uncharacterized protein; 1-acyl-sn-glycerol-3-phosphate acyltransferase; Phosphatidate cytidylyltransferase; Cardiolipin synthase; Membrane protein; Pyruvate dehydrogenase

Genes in the diagram
HMPREF9447_03127, HMPREF9447_03138, HMPREF9447_03712, HMPREF9447_04250, HMPREF9447_03196, HMPREF9447_05011, HMPREF9447_00548, HMPREF9447_02626, HMPREF9447_03743, HMPREF9447_04295

Metabolites
acyl-[acp] ; a holo-[acyl-carrier protein]; Carbon dioxide; CDP-DG(14:0/16:1(9Z)); CDP-DG(18:1(9Z)/14:0); CL(14:0/16:1(9Z)/18:1(9Z)/14:0); Coenzyme A; Cytidine monophosphate; Cytidine triphosphate; Dihydroxyacetone phosphate; Ethanolamine; Glycerol; Glycerol 3-phosphate; Hydrogen Ion; L-Serine; LysoPA(14:0/0:0); NADP; NADPH; PA(14:0/16:1(9Z)); Palmitoleyl-CoA; PE(14:0/16:1(9Z)); PG(14:0/16:1(9Z)); PG(18:1(9Z)/14:0); PGP(18:1(9Z)/14:0); Phosphate; Phosphatidic Acid; Protein; PS(14:0/16:1(9Z)); Pyrophosphate; Tetradecanoyl-CoA ; Water

Pathway: Phospholipid Biosynthesis CL(14:0/16:1(9Z)/18:1(9Z)/14:0) (SMP0585061)